2026098.4 (emmamglass/bacterialvaginosis_interactions): genome-scale metabolic model of Bifidobacteriaceae bacterium NR026
File 2026098.4.sbml in the GitHub repository emmamglass/bacterialvaginosis_interactions.

The model has 771 reactions, 842 metabolites and 378 genes. Metabolites by compartment: cytosol 744, extracellular 98.
The model file names no subsystems; reactions are grouped by the subsystem or pathway that their identifiers have in BiGG, VMH, KEGG or MetaCyc, so a group may be only a fragment of its pathway.

Subsystems (reactions, genes):
- Exchange and demand reactions: 99, 0
- Reactions with no subsystem: 84, 42
- Transport: 64, 0
- Purine metabolism: 60, 55
- Pyrimidine metabolism: 35, 37
- Fatty acid biosynthesis: 33, 7
- Metabolism of xenobiotics by cytochrome P450: 19, 1
- Glycolysis / Gluconeogenesis: 17, 21
- Cysteine and methionine metabolism: 15, 16
- One carbon pool by folate: 14, 9
- Phenylalanine, tyrosine and tryptophan biosynthesis: 14, 15
- Arginine and proline metabolism: 14, 11
- Pentose phosphate pathway: 13, 16
- Amino sugar and nucleotide sugar metabolism: 12, 9
- Starch and sucrose metabolism: 12, 14
- Glycine, serine and threonine metabolism: 12, 12
- Nicotinate and nicotinamide metabolism: 10, 14
- Biosynthesis of unsaturated fatty acids: 10, 1
- Alanine, aspartate and glutamate metabolism: 9, 13
- Pantothenate and CoA biosynthesis: 9, 7
- Terpenoid backbone biosynthesis: 9, 6
- Porphyrin and chlorophyll metabolism: 8, 11
- Peptidoglycan biosynthesis: 8, 6
- Folate biosynthesis: 8, 5
- Fructose and mannose metabolism: 7, 7
- Ubiquinone and other terpenoid-quinone biosynthesis: 7, 4
- Drug metabolism - other enzymes: 6, 4
- Phenylalanine metabolism: 6, 9
- Streptomycin biosynthesis: 6, 6
- Sphingolipid metabolism: 6, 4
- Thiamine metabolism: 6, 4
- Tyrosine metabolism: 5, 4
- Glycerophospholipid metabolism: 5, 5
- Propanoate metabolism: 5, 6
- Riboflavin metabolism: 5, 4
- Galactose metabolism: 5, 9
- Glycerolipid metabolism: 4, 6
- Pyruvate metabolism: 4, 4
- Selenocompound metabolism: 4, 12
- Valine, leucine and isoleucine degradation: 4, 3
- Vitamin B6 metabolism: 4, 2
- Glyoxylate and dicarboxylate metabolism: 3, 4
- D-Glutamine and D-glutamate metabolism: 3, 5
- Lysine biosynthesis: 3, 5
- Valine, leucine and isoleucine biosynthesis: 3, 4
- Nitrogen metabolism: 3, 6
- Carbon fixation in photosynthetic organisms: 3, 4
- Aminobenzoate degradation: 3, 3
- Taurine and hypotaurine metabolism: 3, 2
- Tryptophan metabolism: 2, 3
- D-Alanine metabolism: 2, 3
- Aminoacyl-tRNA biosynthesis: 2, 3
- Chloroalkane and chloroalkene degradation: 2, 3
- Naphthalene degradation: 2, 1
- Fatty Acid Degradation: 2, 2
- Butanoate metabolism: 2, 2
- Fatty acid elongation: 2, 2
- Glutathione metabolism: 2, 1
- Methane metabolism: 2, 2
- Inositol phosphate metabolism: 2, 1
- Pentose and glucuronate interconversions: 2, 3
- Biotin metabolism: 2, 2
- Cyanoamino acid metabolism: 2, 1
- Citrate cycle (TCA cycle): 2, 3
- pyoverdine I biosynthesis: 2, 0
- archaetidylserine and archaetidylethanolamine biosynthesis: 2, 0
- Carotenoid biosynthesis: 2, 0
- hypotaurine degradation: 2, 0
- S-methyl-5'-thioadenosine degradation III: 1, 2
- Butirosin and neomycin biosynthesis: 1, 1
- Drug metabolism - cytochrome P450: 1, 1
- Biosynthesis of ansamycins: 1, 2
- Styrene degradation: 1, 2
- Steroid hormone biosynthesis: 1, 1
- Histidine metabolism: 1, 1
- Phenylpropanoid biosynthesis: 1, 1
- Glycosphingolipid biosynthesis - ganglio series: 1, 1
- Ascorbate and aldarate metabolism: 1, 1
- molybdenum cofactor biosynthesis: 1, 2
- superpathway of seleno-compound metabolism: 1, 2
- cyanate degradation: 1, 1
- Chlorocyclohexane and chlorobenzene degradation: 1, 1
- N-Glycan biosynthesis: 1, 1
- Sulfur metabolism: 1, 1
- lactose degradation II: 1, 1
- Synthesis and degradation of ketone bodies: 1, 1
- enterobacterial common antigen biosynthesis: 1, 1
- Limonene and pinene degradation: 1, 1
- Caprolactam degradation: 1, 1
- indole-3-acetate degradation: 1, 0
- poly(ribitol phosphate) wall teichoic acid biosynthesis I (B. subtilis): 1, 0
- superpathway of ergosterol biosynthesis I: 1, 0
- fructoselysine and psicoselysine degradation: 1, 0
- L-proline biosynthesis II (from arginine): 1, 0
- assimilatory sulfate reduction II: 1, 0
- L-methionine biosynthesis IV (archaea): 1, 0
- cellulose degradation I (cellulosome): 1, 0
- 1,3-propanediol biosynthesis (engineered): 1, 0
- hydrogen production I: 1, 0
- iron reduction and absorption: 1, 0

Biomass reaction Biomass Reaction: 0.4 Protein biosynthesis + 0.15 RNA transcription + 0.05 DNA replication + 0.05 Lipid + 0.2 Cell Wall polymer + 0.2 Cofactor Pool + 20 H2O + 20 ATP => Biomass + 20 ADP + 20 Phosphate